Lactobacillus johnsonii strain W1 (Tjmoutinho/Lactobacillus): Pantothenate and CoA biosynthesis
Organism: Lactobacillus johnsonii
9 reactions and 4 genes.
The model file names no subsystems; reactions are grouped by the subsystem or pathway that their identifiers have in BiGG, VMH, KEGG or MetaCyc, so a group may be only a fragment of its pathway.

1. ATP:pantothenate 4'-phosphotransferase (rxn12510_c), EC 2.7.1.33
   ATP + PAN <-> ADP + H+ + 4-phosphopantothenate  (cytosol)
   Genes: 33959_._153_._peg_._275 or 33959_._153_._peg_._275

2. (R)-4'-Phosphopantothenate:L-cysteine ligase (rxn09177_c), EC 6.3.2.5
   CTP + L-Cysteine + 4-phosphopantothenate -> PPi + CMP + 2 H+ + (R)-4'-Phosphopantothenoyl-L-cysteine  (cytosol)
   Genes: 33959_._153_._peg_._1589

3. ATP:pantothenate 4'-phosphotransferase (rxn03047_c), EC 2.7.1.33
   ATP + N-Pantothenoylcysteine <-> ADP + H+ + (R)-4'-Phosphopantothenoyl-L-cysteine  (cytosol)
   Genes: 33959_._153_._peg_._275

4. N-[(R)-4'-Phosphopantothenoyl]-L-cysteine carboxy-lyase (rxn02341_c), EC 4.1.1.36
   H+ + (R)-4'-Phosphopantothenoyl-L-cysteine -> CO2 + Phosphopantetheine  (cytosol)
   Genes: 33959_._153_._peg_._1589 and 33959_._153_._peg_._1589

5. ATP:pantetheine-4'-phosphate adenylyltransferase (rxn02175_c), EC 2.7.7.3
   ATP + Phosphopantetheine <-> PPi + Dephospho-CoA  (cytosol)
   Genes: 33959_._153_._peg_._1687

6. ATP:dephospho-CoA 3'-phosphotransferase (rxn00100_c), EC 2.7.1.24
   ATP + Dephospho-CoA -> ADP + CoA + H+  (cytosol)
   Genes: 33959_._153_._peg_._1450

7. ATP:pantothenate 4'-phosphotransferase (rxn02128_c), EC 2.7.1.33, 2.7.1.34
   ATP + Pantetheine <-> ADP + H+ + Phosphopantetheine  (cytosol)
   Genes: 33959_._153_._peg_._275

8. (R)-4'-Phosphopantothenate:L-cysteine ligase (rxn12512_c), EC 6.3.2.5, 6.3.2.51
   ATP + L-Cysteine + 4-phosphopantothenate -> PPi + AMP + 2 H+ + (R)-4'-Phosphopantothenoyl-L-cysteine  (cytosol)
   Genes: 33959_._153_._peg_._1589

9. CoA:apo-[acyl-carrier-protein] pantetheinephosphotransferase (rxn06023_c), EC 2.7.8.-, 2.7.8.7
   CoA + apo-ACP -> Adenosine 3-5-bisphosphate + ACP  (cytosol)